Pseudomonas_fluorescens_SBW25_SEED_model (auz107/DS_Lab): Lysine degradation
Organism: Pseudomonas fluorescens
10 reactions and 18 genes.
The model file names no subsystems; reactions are grouped by the subsystem or pathway that their identifiers have in BiGG, VMH, KEGG or MetaCyc, so a group may be only a fragment of its pathway.

1. Butanoyl-CoA:(acceptor) 2,3-oxidoreductase, EC 1.3.99.2
   H+ + Crotonyl-CoA + NADH => NAD + Butyryl-CoA  (cytosol_0)
   Genes: kb|g.392.peg.3117 or kb|g.392.peg.2929 or kb|g.392.peg.1602 or kb|g.392.peg.2073 or kb|g.392.peg.4046 or kb|g.392.peg.670 or kb|g.392.peg.2637

2. L-Lysine:oxygen 2-oxidoreductase (decarboxylating), EC 1.13.12.2
   L-Lysine + O2 => H2O + CO2 + 5-Aminopentanamide  (cytosol_0)
   Genes: kb|g.392.peg.5646 or kb|g.392.peg.5323

3. 5-Aminopentanamide amidohydrolase, EC 3.5.1.30
   H2O + 5-Aminopentanamide => NH3 + 5-Aminopentanoate  (cytosol_0)
   Genes: kb|g.392.peg.5701 or kb|g.392.peg.5605

4. L-Pipecolate:NAD+ 2-oxidoreductase, EC 1.5.1.21
   L-Pipecolate + NAD <=> delta1-Piperideine-2-carboxylate + H+ + NADH  (cytosol_0)
   Genes: kb|g.392.peg.2807

5. L-Pipecolate:NADP+ 2-oxidoreductase, EC 1.5.1.21
   L-Pipecolate + NADP <=> delta1-Piperideine-2-carboxylate + H+ + NADPH  (cytosol_0)
   Genes: kb|g.392.peg.2807

6. glutarate-semialdehyde:NAD+ oxidoreductase, EC 1.2.1.20
   H2O + NAD + 5-Oxopentanoate => 2 H+ + Glutarate + NADH  (cytosol_0)
   Genes: kb|g.392.peg.3703 or kb|g.392.peg.3531

7. L-Lysine carboxy-lyase, EC 4.1.1.18
   H+ + L-Lysine => CO2 + Cadaverine  (cytosol_0)
   Genes: kb|g.392.peg.56 or kb|g.392.peg.2912

8. L-Pipecolate:oxygen 1,6-oxidoreductase, EC 1.5.3.7
   L-Pipecolate + O2 => delta1-Piperideine-6-L-carboxylate + H2O2  (cytosol_0)
   Genes: kb|g.392.peg.6044

9. L-Pipecolate:(acceptor) 1,6-oxidoreductase, EC 1.5.99.3
   L-Pipecolate + FAD <=> delta1-Piperideine-6-L-carboxylate + FADH2  (cytosol_0)
   Genes: kb|g.392.peg.6254

10. 6-Amino-2-oxohexanoate cyclation
   2-Oxo-6-aminocaproate => delta1-Piperideine-2-carboxylate + H+ + H2O  (cytosol_0)
   Genes: unknown gene

Genes: kb|g.392.peg.3117, kb|g.392.peg.2929, kb|g.392.peg.1602, kb|g.392.peg.2073, kb|g.392.peg.4046, kb|g.392.peg.670, kb|g.392.peg.2637, kb|g.392.peg.5646, kb|g.392.peg.5323, kb|g.392.peg.2807, kb|g.392.peg.3703, kb|g.392.peg.3531, kb|g.392.peg.56, kb|g.392.peg.2912, kb|g.392.peg.5701, kb|g.392.peg.5605, kb|g.392.peg.6044, kb|g.392.peg.6254